Organism: Homo sapiens
Category: Metabolic

Summary
A triglyceride (TG, triacylglycerol, TAG, or triacylglyceride) is an ester derived from glycerol and three fatty acids. Triglycerides are the main constituents of body fat in humans and other animals, as well as vegetable fat. They are also present in the blood to enable the bidirectional transference of adipose fat and blood glucose from the liver, and are a major component of human skin oils. (Wikipedia) De novo biosynthesis of triglycerides is also known as the phosphatidic acid pathway, and it is mainly associated with the liver and adipose tissue. All membrane-localized enzymes are coloured dark green in the image. First, dihydroxyacetone phosphate (or glycerone phosphate) from glycolysis is used by the cytosolic enzyme glycerol-3-phosphate dehydrogenase [NAD(+)] to synthesize sn-glycerol 3-phosphate. Second, the mitochondrial outer membrane enzyme glycerol-3-phosphate acyltransferase esterifies an acyl-group to the sn-1 position of sn-glycerol 3-phosphate to form 1-acyl-sn-glycerol 3-phosphate (lysophosphatidic acid or LPA). The next three steps are localized to the endoplasmic reticulum membrane. The enzyme 1-acyl-sn-glycerol-3-phosphate acyltransferase converts LPA into phosphatidic acid (1,2-diacyl-sn-glycerol 3-phosphate) by esterifying an acyl-group to the sn-2 position of the glycerol backbone. Next, magnesium-dependent phosphatidate phosphatase catalyzes the conversion of phosphatidic acid into diacylglycerol. Last, the enzyme diacylglycerol O-acyltransferase synthesizes triacylglycerol from diacylglycerol and a fatty acyl-CoA.

Steps
1. NADH + Dihydroxyacetone phosphate + Hydrogen Ion => NAD + Glycerol 3-phosphate; catalyst: Glycerol-3-phosphate dehydrogenase [NAD(+)], cytoplasmic (GPD1)
2. Docosanoyl-CoA + Glycerol 3-phosphate => Coenzyme A + LPA(22:0/0:0); catalyst: Glycerol-3-phosphate acyltransferase 1, mitochondrial (GPAM)
3. Palmitoleyl-CoA + LPA(22:0/0:0) => Coenzyme A + PA(22:0/16:1(9Z)); catalyst: 1-acyl-sn-glycerol-3-phosphate acyltransferase alpha (AGPAT1)
4. Water + PA(22:0/16:1(9Z)) => DG(22:0/16:1(9Z)/0:0) + Phosphate; catalyst: Phosphatidate phosphatase LPIN1 (LPIN1)
5. DG(22:0/16:1(9Z)/0:0) + Eicosatetraenoyl-CoA => Coenzyme A + TG(22:0/16:1(9Z)/20:4(8Z,11Z,14Z,17Z)); catalyst: Diacylglycerol O-acyltransferase 1 (DGAT1)

Linked pathways
Glycolysis via Dihydroxyacetone phosphate

Proteins
Glycerol-3-phosphate acyltransferase 1, mitochondrial (GPAM, Q9HCL2); Glycerol-3-phosphate dehydrogenase [NAD(+)], cytoplasmic (GPD1, P21695); 1-acyl-sn-glycerol-3-phosphate acyltransferase alpha (AGPAT1, Q99943); Diacylglycerol O-acyltransferase 1 (DGAT1, O75907); Phosphatidate phosphatase LPIN1 (LPIN1, Q14693)

Metabolites
Coenzyme A; DG(22:0/16:1(9Z)/0:0); Dihydroxyacetone phosphate; Docosanoyl-CoA; Eicosatetraenoyl-CoA; Glycerol 3-phosphate; Hydrogen Ion; LPA(22:0/0:0); NAD; NADH; PA(22:0/16:1(9Z)); Palmitoleyl-CoA; Phosphate; TG(22:0/16:1(9Z)/20:4(8Z,11Z,14Z,17Z)); Water

References
PMID 18238778, PMID 21873652, PMID 16214399, PMID 8944226, PMID 24549054, PMID 7772607, PMID 14702039, PMID 17974005

Pathway: De Novo Triacylglycerol Biosynthesis TG(22:0/16:1(9Z)/20:4(8Z,11Z,14Z,17Z)) (SMP0019672, PW020547)